SRR9222181.asm1 (Gibbons-Lab/2021_microbiome_course_data): Terpenoid backbone biosynthesis
Organism: an organism or community that the file does not name
6 reactions and 4 genes.
The model file names no subsystems; reactions are grouped by the subsystem or pathway that their identifiers have in BiGG, VMH, KEGG or MetaCyc, so a group may be only a fragment of its pathway.

1. MECDPDH4E
   2-C-methyl-D-erythritol 2,4-cyclodiphosphate + Reduced ferredoxin + H+ ⇌ Oxidized ferredoxin + 1-hydroxy-2-methyl-2-(E)-butenyl 4-diphosphate + H2O  (cytosol)
   Genes: k141_328_14

2. 1-hydroxy-2-methyl-2-(E)-butenyl 4-diphosphate reductase (dmpp) (DMPPS_syn), EC 1.17.1.2
   1-hydroxy-2-methyl-2-(E)-butenyl 4-diphosphate + H+ + Nicotinamide adenine dinucleotide phosphate - reduced → Dimethylallyl diphosphate + H2O + Nicotinamide adenine dinucleotide phosphate  (cytosol)
   Genes: k141_757_7

3. 1-hydroxy-2-methyl-2-(E)-butenyl 4-diphosphate reductase (ipdp) (IPDPS_syn), EC 1.17.1.2
   1-hydroxy-2-methyl-2-(E)-butenyl 4-diphosphate + H+ + Nicotinamide adenine dinucleotide phosphate - reduced → H2O + Isopentenyl diphosphate + Nicotinamide adenine dinucleotide phosphate  (cytosol)
   Genes: k141_757_7

4. Geranylgeranyltranstransferase (GGTT), EC 2.5.1.81
   Geranylgeranyl diphosphate + Isopentenyl diphosphate → All trans Pentaprenyl diphosphate + Diphosphate  (cytosol)
   Genes: k141_2_33 or k141_722_76

5. Trans pentaprenyltranstransferase (PPTT), EC 2.5.1.-
   Isopentenyl diphosphate + All trans Pentaprenyl diphosphate → All trans Hexaprenyl diphosphate + Diphosphate  (cytosol)
   Genes: k141_722_76

6. 2C-methyl-D-erythritol 2,4 cyclodiphosphate dehydratase (MECDPDH_syn)
   2-C-methyl-D-erythritol 2,4-cyclodiphosphate + Nicotinamide adenine dinucleotide phosphate - reduced → 1-hydroxy-2-methyl-2-(E)-butenyl 4-diphosphate + H2O + Nicotinamide adenine dinucleotide phosphate  (cytosol)
   Genes: k141_328_14

Genes: k141_757_7, k141_2_33, k141_722_76, k141_328_14